One subsystem of AGORA2 Escherichia coli EC4013, a genome-scale metabolic model of Escherichia coli EC4013, version 2.01: 17 reactions and 25 genes.

reaction | equation | compartment | EC | gene rule | PMID
5aizc decarboxylase | 5-amino-1-(5-phospho-D-ribosyl)imidazole-4-carboxylate + H+ -> 5-amino-1-(5-phospho-D-ribosyl)imidazole + CO2 | cytosol | 4.1.1.21 | (ECEC4013_RS20830 and ECEC4013_RS20825) or ECEC4013_RS20830 or ECEC4013_RS20825 | -
5-Hydroxyisourate amidohydrolase | 5-Hydroxyisourate + H2O <-> 5-Hydroxy-2-oxo-4-ureido-2,5-dihydro-1H-imidazole-5-carboxylate + H+ | cytosol | - | WP_000126564.1 or ECEC4013_RS17210 | -
Adenosine Deaminase | Adenosine + H2O + H+ -> Inosine + Ammonium | cytosol | 3.5.4.4 | ECEC4013_RS13595 or WP_000567512.1 | -
Purine-Nucleoside Phosphorylase (Inosine) | Inosine + phosphate <-> Hypoxanthine + alpha-D-Ribose 1-phosphate | cytosol | 2.4.2.1, 2.4.2.15 | ECEC4013_RS23595 or WP_000224877.1 | -
Purine-Nucleoside Phosphorylase (Deoxyinosine) | Deoxyinosine + phosphate <-> 2-Deoxy-D-ribose 1-phosphate + Hypoxanthine | cytosol | 2.4.2.1, 2.4.2.4 | ECEC4013_RS23595 or WP_000224877.1 | -
Purine-Nucleoside Phosphorylase (Deoxyadenosine) | 2-deoxyadenosine + phosphate <-> 2-Deoxy-D-ribose 1-phosphate + Adenine | cytosol | 2.4.2.1 | ECEC4013_RS23595 or WP_000224877.1 | -
Purine-Nucleoside Phosphorylase (Deoxyguanosine) | Deoxyguanosine + phosphate <-> 2-Deoxy-D-ribose 1-phosphate + Guanine | cytosol | 2.4.2.1, 2.4.2.4 | ECEC4013_RS23595 or WP_000224877.1 | -
Guanine Deaminase | Guanine + H2O + H+ -> Ammonium + Xanthine | cytosol | 3.5.4.3 | (WP_012779384.1 or ECEC4013_RS06845) or (ECEC4013_RS13595 or WP_000567512.1) | -
Xanthine phosphoribosyltransferase, reversible | Diphosphate + Xanthosine 5-phosphate <-> 5-Phospho-alpha-D-ribose 1-diphosphate + Xanthine | cytosol | 2.4.2.22, 2.4.2.8 | ECEC4013_RS22915 or ECEC4013_RS22225 or WP_001291990.1 | -
Xanthine:NAD+ Oxidoreductase | H2O + NAD+ + Xanthine -> H+ + NADH + Urate | cytosol | 1.17.1.4 | ECEC4013_RS22045 or (ECEC4013_RS06920 and ECEC4013_RS06915 and ECEC4013_RS06925) | -
Purine-Nucleoside Phosphorylase (Guanosine) | Guanosine + phosphate <-> Guanine + alpha-D-Ribose 1-phosphate | cytosol | 2.4.2.1, 2.4.2.15 | ECEC4013_RS23595 or WP_000224877.1 | -
Purine nucleoside:orthophosphate ribosyltransferase | Nebularine + phosphate <-> Purine + alpha-D-Ribose 1-phosphate | cytosol | - | WP_000224877.1 | -
adenosine hydrolase | Adenosine + H2O -> Adenine + D-ribose | cytosol | 3.2.2.8 | ECEC4013_RS23380 or ECEC4013_RS10285 | -
allantoinase | Allantoin + H2O -> allantoate + H+ | cytosol | 3.5.2.5 | WP_000006883.1 or ECEC4013_RS31675 or WP_000263694.1 or ECEC4013_RS0125390 | -
5-Nucleotidase (IMP) | H2O + IMP -> Inosine + phosphate | cytosol | 3.1.3.5, 3.1.3.99 | ECEC4013_RS21050 | -
ureidoglycolate dehydrogenase | NAD+ + (-)-Ureidoglycolate -> H+ + NADH + Oxalureate | cytosol | 1.1.1.154 | ECEC4013_RS20855 or ECEC4013_RS20855 | -
(S)-urdglyc[c]:nad[c]P+ oxidoreductase | NADP+ + (-)-Ureidoglycolate <-> H+ + NADPH + Oxalureate | cytosol | 1.1.1.154 | ECEC4013_RS20855 or ECEC4013_RS20855 | -

Genes: ECEC4013_RS20830, ECEC4013_RS20825, WP_000126564.1, ECEC4013_RS17210, ECEC4013_RS13595, WP_000567512.1, ECEC4013_RS23380, ECEC4013_RS10285, WP_000006883.1, ECEC4013_RS31675, WP_000263694.1, ECEC4013_RS0125390, WP_012779384.1, ECEC4013_RS06845, ECEC4013_RS21050, WP_000224877.1, ECEC4013_RS23595, ECEC4013_RS20855, ECEC4013_RS22915, ECEC4013_RS22225, WP_001291990.1, ECEC4013_RS22045, ECEC4013_RS06920, ECEC4013_RS06915, ECEC4013_RS06925

Subsystem: Purine catabolism